AGORA 1.03 Pseudoflavonifractor capillosus strain ATCC 29799: Transport, extracellular
Organism: Pseudoflavonifractor capillosus strain ATCC 29799
129 reactions and 102 genes.

- acetaldehyde [extracellular space] <-> acetaldehyde [cytosol]. Acetaldehyde Reversible Transport, no gene assigned.
- acetate [extracellular space] + H+ [extracellular space] <-> acetate [cytosol] + H+ [cytosol]. Acetate Reversible Transport via Proton Symport, no gene assigned.
- Adenosylcobalamin [extracellular space] + ATP [cytosol] + H2O [cytosol] -> Adenosylcobalamin [cytosol] + ADP [cytosol] + H+ [cytosol] + phosphate [cytosol]. Adenosylcobalamin transport via ABC system, encoded by (411467.6.peg.1011 and 411467.6.peg.878 and 411467.6.peg.880) or (411467.6.peg.2163 and 411467.6.peg.878 and 411467.6.peg.879 and 411467.6.peg.880).
- L-alanyl-L-aspartate [extracellular space] + ATP [cytosol] + H2O [cytosol] -> ADP [cytosol] + L-alanyl-L-aspartate [cytosol] + H+ [cytosol] + phosphate [cytosol]. L-alanyl-L-aspartate transport via ABC system, encoded by (411467.6.peg.2848 and 411467.6.peg.2849 and 411467.6.peg.2850 and 411467.6.peg.2851) or (411467.6.peg.624 and 411467.6.peg.625 and 411467.6.peg.626).
- L-alanyl-L-glutamine [extracellular space] + ATP [cytosol] + H2O [cytosol] -> ADP [cytosol] + L-alanyl-L-glutamine [cytosol] + H+ [cytosol] + phosphate [cytosol]. L-alanyl-L-glutamine transport via ABC system, encoded by (411467.6.peg.2848 and 411467.6.peg.2849 and 411467.6.peg.2850 and 411467.6.peg.2851) or (411467.6.peg.624 and 411467.6.peg.625 and 411467.6.peg.626).
- L-alanyl-L-glutamate [extracellular space] + ATP [cytosol] + H2O [cytosol] -> ADP [cytosol] + L-alanyl-L-glutamate [cytosol] + H+ [cytosol] + phosphate [cytosol]. L-alanyl-L-glutamate transport via ABC system, encoded by (411467.6.peg.2848 and 411467.6.peg.2849 and 411467.6.peg.2850 and 411467.6.peg.2851) or (411467.6.peg.624 and 411467.6.peg.625 and 411467.6.peg.626).
- L-alanylglycine [extracellular space] + ATP [cytosol] + H2O [cytosol] -> ADP [cytosol] + L-alanylglycine [cytosol] + H+ [cytosol] + phosphate [cytosol]. L-alanylglycine transport via ABC system, encoded by (411467.6.peg.2848 and 411467.6.peg.2849 and 411467.6.peg.2850 and 411467.6.peg.2851) or (411467.6.peg.624 and 411467.6.peg.625 and 411467.6.peg.626).
- L-alanyl-L-histidine [extracellular space] + ATP [cytosol] + H2O [cytosol] -> ADP [cytosol] + L-alanyl-L-histidine [cytosol] + H+ [cytosol] + phosphate [cytosol]. L-alanyl-L-histidine transport via ABC system, encoded by (411467.6.peg.2848 and 411467.6.peg.2849 and 411467.6.peg.2850 and 411467.6.peg.2851) or (411467.6.peg.624 and 411467.6.peg.625 and 411467.6.peg.626).
- L-alanyl-L-leucine [extracellular space] + ATP [cytosol] + H2O [cytosol] -> ADP [cytosol] + L-alanyl-L-leucine [cytosol] + H+ [cytosol] + phosphate [cytosol]. L-alanyl-L-leucine transport via ABC system, encoded by (411467.6.peg.2848 and 411467.6.peg.2849 and 411467.6.peg.2850 and 411467.6.peg.2851) or (411467.6.peg.624 and 411467.6.peg.625 and 411467.6.peg.626).
- L-alanyl-L-threonine [extracellular space] + ATP [cytosol] + H2O [cytosol] -> ADP [cytosol] + L-alanyl-L-threonine [cytosol] + H+ [cytosol] + phosphate [cytosol]. L-alanyl-L-threonine transport via ABC system, encoded by (411467.6.peg.2848 and 411467.6.peg.2849 and 411467.6.peg.2850 and 411467.6.peg.2851) or (411467.6.peg.624 and 411467.6.peg.625 and 411467.6.peg.626).
- L-alanine [extracellular space] + H+ [extracellular space] <-> L-alanine [cytosol] + H+ [cytosol]. L-Alanine Reversible Transport via Proton Symport, encoded by 411467.6.peg.3225.
- Allantoin [extracellular space] + H+ [extracellular space] <-> Allantoin [cytosol] + H+ [cytosol]. Allatoin transport in via proton symport, encoded by 411467.6.peg.1065 or 411467.6.peg.1113 or 411467.6.peg.3104.
- L-arabinose [extracellular space] + ATP [cytosol] + H2O [cytosol] -> ADP [cytosol] + L-arabinose [cytosol] + H+ [cytosol] + phosphate [cytosol]. L-arabinose transport via ABC system (EC 3.6.3.17), encoded by 411467.6.peg.44.
- L-asparagine [extracellular space] + H+ [extracellular space] <-> L-asparagine [cytosol] + H+ [cytosol]. L-asparagine reversible transport via proton symport, no gene assigned.
- L-aspartate(1-) [extracellular space] + H+ [extracellular space] <-> L-aspartate(1-) [cytosol] + H+ [cytosol]. L-aspartate reversible transport via proton symport, no gene assigned.
- ATP [cytosol] + Biotin [extracellular space] + H2O [cytosol] -> ADP [cytosol] + Biotin [cytosol] + H+ [cytosol] + phosphate [cytosol]. Biotin transport via ABC system, encoded by 411467.6.peg.416.
- ATP [cytosol] + butanesulfonate [extracellular space] + H2O [cytosol] -> ADP [cytosol] + butanesulfonate [cytosol] + H+ [cytosol] + phosphate [cytosol]. butanesulfonate transport via ABC system, encoded by 411467.6.peg.1002.
- ATP [cytosol] + calcium(2+) [extracellular space] + H2O [cytosol] -> ADP [cytosol] + calcium(2+) [cytosol] + H+ [cytosol] + phosphate [cytosol]. calcium transport via ABC system (EC 3.6.3, 3.6.3.8), no gene assigned.
- ATP [cytosol] + Cob(I)alamin [extracellular space] + H2O [cytosol] -> ADP [cytosol] + Cob(I)alamin [cytosol] + H+ [cytosol] + phosphate [cytosol]. Cob(1)alamin transport via ABC system (EC 3.6.3.33), encoded by (411467.6.peg.1011 and 411467.6.peg.878 and 411467.6.peg.880) or (411467.6.peg.2163 and 411467.6.peg.878 and 411467.6.peg.879 and 411467.6.peg.880).
- ATP [cytosol] + Cob(II)alamin [extracellular space] + H2O [cytosol] -> ADP [cytosol] + Cob(II)alamin [cytosol] + H+ [cytosol] + phosphate [cytosol]. Cob(II)alamin transport via ABC system, encoded by (411467.6.peg.1011 and 411467.6.peg.878 and 411467.6.peg.880) or (411467.6.peg.2163 and 411467.6.peg.878 and 411467.6.peg.879 and 411467.6.peg.880).
- ATP [cytosol] + Cadmium [cytosol] + H2O [cytosol] -> ADP [cytosol] + Cadmium [extracellular space] + H+ [cytosol] + phosphate [cytosol]. cadmium transport out via ABC system (EC 3.6.3.3, 3.6.3.46), encoded by (411467.6.peg.1377 and 411467.6.peg.1378) or 411467.6.peg.2955 or 411467.6.peg.3578 or 411467.6.peg.715 or 411467.6.peg.996.
- cellobiose [extracellular space] + Phosphoenolpyruvate [cytosol] -> 6-Phospho-beta-D-glucosyl-(1,4)-D-glucose [cytosol] + pyruvate [cytosol]. cellobiose transport via PEPPyr PTS, encoded by 411467.6.peg.2462 and 411467.6.peg.754 and 411467.6.peg.755.
- ATP [cytosol] + L-cysteinylglycine [extracellular space] + H2O [cytosol] -> ADP [cytosol] + L-cysteinylglycine [cytosol] + H+ [cytosol] + phosphate [cytosol]. L-cysteinylglycine transport via ABC system, encoded by (411467.6.peg.2848 and 411467.6.peg.2849 and 411467.6.peg.2850 and 411467.6.peg.2851) or (411467.6.peg.624 and 411467.6.peg.625 and 411467.6.peg.626).
- CO2 [extracellular space] <-> CO2 [cytosol]. CO2 Transporter via Diffusion, no gene assigned.
- Co2+ [cytosol] <-> Co2+ [extracellular space]. cobalt transport in/out via permease (no H+), encoded by 411467.6.peg.3327.
- chromate [cytosol] + H+ [extracellular space] <-> chromate [extracellular space] + H+ [cytosol]. chromate transport out via proton antiport, encoded by 411467.6.peg.104 or 411467.6.peg.482 or (411467.6.peg.985 and 411467.6.peg.986).
- cytosine [extracellular space] + H+ [extracellular space] -> cytosine [cytosol] + H+ [cytosol]. cytosine transport in via proton symport, encoded by 411467.6.peg.1065 or 411467.6.peg.1113 or 411467.6.peg.3104.
- L-cysteine [extracellular space] + H+ [extracellular space] <-> L-cysteine [cytosol] + H+ [cytosol]. L-cysteine reversible transport via proton symport, no gene assigned.
- meso-2,6-Diaminoheptanedioate [extracellular space] + ATP [cytosol] + H2O [cytosol] -> meso-2,6-Diaminoheptanedioate [cytosol] + ADP [cytosol] + H+ [cytosol] + phosphate [cytosol]. M-diaminopimelic acid ABC transport, no gene assigned.
- 2-Dehydro-3-deoxy-D-gluconate [extracellular space] + H+ [extracellular space] <-> 2-Dehydro-3-deoxy-D-gluconate [cytosol] + H+ [cytosol]. 2-dehydro-3-deoxy-D-gluconate transport via proton symport, reversible, encoded by 411467.6.peg.3227.
- ATP [cytosol] + 2-deoxy-D-ribose [extracellular space] + H2O [cytosol] -> ADP [cytosol] + 2-deoxy-D-ribose [cytosol] + H+ [cytosol] + phosphate [cytosol]. Deoxyribose transport via ABC system, encoded by 411467.6.peg.1029.
- etha [extracellular space] + H+ [extracellular space] -> Ethanolamine [cytosol] + H+ [cytosol]. Ethanolamine transport in via proton symport, encoded by 411467.6.peg.1244 or 411467.6.peg.61.
- ATP [cytosol] + ethanesulfonate [extracellular space] + H2O [cytosol] -> ADP [cytosol] + ethanesulfonate [cytosol] + H+ [cytosol] + phosphate [cytosol]. ethanesulfonate transport via ABC system, encoded by 411467.6.peg.1002.
- ethanol [extracellular space] <-> ethanol [cytosol]. Ethanol Reversible Transport, no gene assigned.
- ATP [cytosol] + Fe2+ [extracellular space] + H2O [cytosol] -> ADP [cytosol] + Fe2+ [cytosol] + H+ [cytosol] + phosphate [cytosol]. iron (II) transport via ABC system, encoded by 411467.6.peg.1758 or 411467.6.peg.2700 or 411467.6.peg.3337 or 411467.6.peg.994.
- ATP [cytosol] + Fe3+ [extracellular space] + H2O [cytosol] -> ADP [cytosol] + Fe3+ [cytosol] + H+ [cytosol] + phosphate [cytosol]. iron (III) transport via ABC system (EC 3.6.3.30), no gene assigned.
- ATP [cytosol] + Ferrichrome [extracellular space] + H2O [cytosol] -> ADP [cytosol] + Ferrichrome [cytosol] + H+ [cytosol] + phosphate [cytosol]. Ferrichrome transport via ABC module, encoded by 411467.6.peg.3579 and 411467.6.peg.3581.
- Formate [extracellular space] + H+ [extracellular space] <-> Formate [cytosol] + H+ [cytosol]. formate transport in via proton symport, no gene assigned.
- D-Fructose [extracellular space] + Phosphoenolpyruvate [cytosol] -> D-Fructose 1-phosphate [cytosol] + pyruvate [cytosol]. D-fructose transport via PEP:Pyr PTS, encoded by (411467.6.peg.1740 and 411467.6.peg.1741) or (411467.6.peg.1740 and 411467.6.peg.1741) or (411467.6.peg.1740 and 411467.6.peg.1741).
- ATP [cytosol] + D-Galactose [extracellular space] + H2O [cytosol] -> ADP [cytosol] + D-Galactose [cytosol] + H+ [cytosol] + phosphate [cytosol]. D-galactose transport via ABC system (EC 3.6.3.17), encoded by (411467.6.peg.733 and 411467.6.peg.737 and 411467.6.peg.738) or (411467.6.peg.737 and 411467.6.peg.738 and 411467.6.peg.739).
- ATP [cytosol] + D-glucose [extracellular space] + H2O [cytosol] -> ADP [cytosol] + D-glucose [cytosol] + H+ [cytosol] + phosphate [cytosol]. D-glucose transport via ABC system (EC 3.6.3.17), encoded by 411467.6.peg.44.
- D-glucose [extracellular space] + Phosphoenolpyruvate [cytosol] -> D-Glucose 6-phosphate [cytosol] + pyruvate [cytosol]. D-glucose transport via PEP:Pyr PTS, encoded by 411467.6.peg.1150 or 411467.6.peg.1150 or 411467.6.peg.53.
- L-glutamine [extracellular space] + H+ [extracellular space] <-> L-glutamine [cytosol] + H+ [cytosol]. L-glutamine reversible transport via proton symport, no gene assigned.
- ATP [cytosol] + L-glutamate(1-) [extracellular space] + H2O [cytosol] -> ADP [cytosol] + L-glutamate(1-) [cytosol] + H+ [cytosol] + phosphate [cytosol]. L-glutamate transport via ABC system (EC 3.6.3.21), encoded by 411467.6.peg.1098.
- ATP [cytosol] + Glycyl-L-asparagine [extracellular space] + H2O [cytosol] -> ADP [cytosol] + Glycyl-L-asparagine [cytosol] + H+ [cytosol] + phosphate [cytosol]. Glycyl-L-asparagine transport via ABC system, encoded by (411467.6.peg.2848 and 411467.6.peg.2849 and 411467.6.peg.2850 and 411467.6.peg.2851) or (411467.6.peg.624 and 411467.6.peg.625 and 411467.6.peg.626).
- ATP [cytosol] + Glycyl-L-aspartate [extracellular space] + H2O [cytosol] -> ADP [cytosol] + Glycyl-L-aspartate [cytosol] + H+ [cytosol] + phosphate [cytosol]. Glycyl-L-aspartate transport via ABC system, encoded by (411467.6.peg.2848 and 411467.6.peg.2849 and 411467.6.peg.2850 and 411467.6.peg.2851) or (411467.6.peg.624 and 411467.6.peg.625 and 411467.6.peg.626).
- ATP [cytosol] + Gly-Cys [extracellular space] + H2O [cytosol] -> ADP [cytosol] + Gly-Cys [cytosol] + H+ [cytosol] + phosphate [cytosol]. Gly-Cys ABC transporter, encoded by (411467.6.peg.2848 and 411467.6.peg.2849 and 411467.6.peg.2850 and 411467.6.peg.2851) or (411467.6.peg.624 and 411467.6.peg.625 and 411467.6.peg.626).
- ATP [cytosol] + Glycyl-L-glutamine [extracellular space] + H2O [cytosol] -> ADP [cytosol] + Glycyl-L-glutamine [cytosol] + H+ [cytosol] + phosphate [cytosol]. Glycyl-L-glutamine transport via ABC system, encoded by (411467.6.peg.2848 and 411467.6.peg.2849 and 411467.6.peg.2850 and 411467.6.peg.2851) or (411467.6.peg.624 and 411467.6.peg.625 and 411467.6.peg.626).
- ATP [cytosol] + Glycyl-L-glutamate [extracellular space] + H2O [cytosol] -> ADP [cytosol] + Glycyl-L-glutamate [cytosol] + H+ [cytosol] + phosphate [cytosol]. Glycyl-L-glutamate transport via ABC system, encoded by (411467.6.peg.2848 and 411467.6.peg.2849 and 411467.6.peg.2850 and 411467.6.peg.2851) or (411467.6.peg.624 and 411467.6.peg.625 and 411467.6.peg.626).
- Glycylleucine [extracellular space] + H+ [extracellular space] -> Glycylleucine [cytosol] + H+ [cytosol]. Transport of Glycylleucine by the Apical Pept1 Amino Acid Transporters, encoded by (411467.6.peg.2848 and 411467.6.peg.2849 and 411467.6.peg.2850 and 411467.6.peg.2851) or (411467.6.peg.624 and 411467.6.peg.625 and 411467.6.peg.626).
- ATP [cytosol] + Glycyl-L-methionine [extracellular space] + H2O [cytosol] -> ADP [cytosol] + Glycyl-L-methionine [cytosol] + H+ [cytosol] + phosphate [cytosol]. Glycyl-L-methionine transport via ABC system, encoded by (411467.6.peg.2848 and 411467.6.peg.2849 and 411467.6.peg.2850 and 411467.6.peg.2851) or (411467.6.peg.624 and 411467.6.peg.625 and 411467.6.peg.626).
- ATP [cytosol] + Glycylphenylalanine [extracellular space] + H2O [cytosol] -> ADP [cytosol] + Glycylphenylalanine [cytosol] + H+ [cytosol] + phosphate [cytosol]. Glycyl-L-phenylalanine transport via ABC system, encoded by (411467.6.peg.2848 and 411467.6.peg.2849 and 411467.6.peg.2850 and 411467.6.peg.2851) or (411467.6.peg.624 and 411467.6.peg.625 and 411467.6.peg.626).
- ATP [cytosol] + Glycylproline [extracellular space] + H2O [cytosol] -> ADP [cytosol] + Glycylproline [cytosol] + H+ [cytosol] + phosphate [cytosol]. Glycyl-L-proline transport via ABC system, encoded by (411467.6.peg.2848 and 411467.6.peg.2849 and 411467.6.peg.2850 and 411467.6.peg.2851) or (411467.6.peg.624 and 411467.6.peg.625 and 411467.6.peg.626).
- ATP [cytosol] + Glycyl-L-tyrosine [extracellular space] + H2O [cytosol] -> ADP [cytosol] + Glycyl-L-tyrosine [cytosol] + H+ [cytosol] + phosphate [cytosol]. Glycyl-L-tyrosine transport via ABC system, encoded by (411467.6.peg.2848 and 411467.6.peg.2849 and 411467.6.peg.2850 and 411467.6.peg.2851) or (411467.6.peg.624 and 411467.6.peg.625 and 411467.6.peg.626).
- Glycine [extracellular space] + H+ [extracellular space] -> Glycine [cytosol] + H+ [cytosol]. glycine transport in via proton symport, encoded by 411467.6.peg.3225.
- Glycine [extracellular space] + Sodium [extracellular space] <-> Glycine [cytosol] + Sodium [cytosol]. glycine reversible transport via sodium symport, encoded by 411467.6.peg.942.
- H2O [extracellular space] <-> H2O [cytosol]. H2O Transport via Diffusion, no gene assigned.
- Hexadecanoate (n-C16:0) [extracellular space] <-> Hexadecanoate (n-C16:0) [cytosol]. Fatty Acid Transport via Diffusion, no gene assigned.
- ATP [cytosol] + H2O [cytosol] + hexanesulfonate [extracellular space] -> ADP [cytosol] + H+ [cytosol] + hexanesulfonate [cytosol] + phosphate [cytosol]. hexanesulfonate transport via ABC system, encoded by 411467.6.peg.1002.
- ATP [cytosol] + H2O [cytosol] + Hg2+ [cytosol] -> ADP [cytosol] + H+ [cytosol] + Hg2+ [extracellular space] + phosphate [cytosol]. Mercury (Hg+2) ABC transporter, encoded by (411467.6.peg.1377 and 411467.6.peg.1378) or 411467.6.peg.2955 or 411467.6.peg.3578 or 411467.6.peg.715 or 411467.6.peg.996.
- H+ [extracellular space] + L-histidine [extracellular space] <-> H+ [cytosol] + L-histidine [cytosol]. L-histidine reversible transport via proton symport, no gene assigned.
- Hypoxanthine [extracellular space] <-> Hypoxanthine [cytosol]. Hypoxanthine Transport, encoded by 411467.6.peg.1923.
- ATP [cytosol] + H2O [cytosol] + L-isoleucine [extracellular space] -> ADP [cytosol] + H+ [cytosol] + L-isoleucine [cytosol] + phosphate [cytosol]. L-isoleucine transport via ABC system, encoded by 411467.6.peg.465 and 411467.6.peg.466 and 411467.6.peg.467 and 411467.6.peg.468 and 411467.6.peg.469.
- H+ [extracellular space] + L-isoleucine [extracellular space] <-> H+ [cytosol] + L-isoleucine [cytosol]. L-isoleucine reversible transport via proton symport, encoded by 411467.6.peg.2091.
- ATP [cytosol] + H2O [cytosol] + Isethionic acid [extracellular space] -> ADP [cytosol] + H+ [cytosol] + Isethionic acid [cytosol] + phosphate [cytosol]. isethionate transport via ABC system, encoded by 411467.6.peg.1002.
- H+ [extracellular space] + potassium [cytosol] <-> H+ [cytosol] + potassium [extracellular space]. potassium proton antiporter, encoded by (411467.6.peg.3373 and 411467.6.peg.3374 and 411467.6.peg.3479 and 411467.6.peg.3480) or (411467.6.peg.48 and 411467.6.peg.49).
- ATP [cytosol] + H2O [cytosol] + Lactose [extracellular space] -> ADP [cytosol] + H+ [cytosol] + Lactose [cytosol] + phosphate [cytosol]. lactose transport via ABC system (import), no gene assigned.
- L-cysteate(1-) [extracellular space] + ATP [cytosol] + H2O [cytosol] -> L-cysteate(1-) [cytosol] + ADP [cytosol] + H+ [cytosol] + phosphate [cytosol]. L-cysteate transport via ABC system, encoded by 411467.6.peg.1002.
- ATP [cytosol] + H2O [cytosol] + L-leucine [extracellular space] -> ADP [cytosol] + H+ [cytosol] + L-leucine [cytosol] + phosphate [cytosol]. L-leucine transport via ABC system, encoded by 411467.6.peg.465 and 411467.6.peg.466 and 411467.6.peg.467 and 411467.6.peg.468 and 411467.6.peg.469.
- H+ [extracellular space] + L-leucine [extracellular space] <-> H+ [cytosol] + L-leucine [cytosol]. L-leucine reversible transport via proton symport, encoded by 411467.6.peg.2091.
- H+ [extracellular space] + L-lysinium(1+) [extracellular space] <-> H+ [cytosol] + L-lysinium(1+) [cytosol]. L-lysine reversible transport via proton symport, no gene assigned.
- ATP [cytosol] + H2O [cytosol] + Maltose [extracellular space] -> ADP [cytosol] + H+ [cytosol] + Maltose [cytosol] + phosphate [cytosol]. maltose transport via ABC system (EC 3.6.3.19), encoded by 411467.6.peg.44.
- Maltose [extracellular space] + Phosphoenolpyruvate [cytosol] -> Maltose 6-phosphate [cytosol] + pyruvate [cytosol]. maltose transport via PEP:Pyr PTS, encoded by 411467.6.peg.53.
- ATP [cytosol] + H2O [cytosol] + D-Mannose [extracellular space] -> ADP [cytosol] + H+ [cytosol] + D-Mannose [cytosol] + phosphate [cytosol]. mannose transport via ABC transporter, no gene assigned.
- D-Mannose [extracellular space] + Phosphoenolpyruvate [cytosol] -> D-Mannose 6-phosphate [cytosol] + pyruvate [cytosol]. D-mannose transport via PEP:Pyr PTS, encoded by 411467.6.peg.2715 and 411467.6.peg.2716 and 411467.6.peg.2718.
- ATP [cytosol] + H2O [cytosol] + L-methionyl-L-alanine [extracellular space] -> ADP [cytosol] + H+ [cytosol] + L-methionyl-L-alanine [cytosol] + phosphate [cytosol]. L-methionyl-L-alanine transport via ABC system, encoded by (411467.6.peg.2848 and 411467.6.peg.2849 and 411467.6.peg.2850 and 411467.6.peg.2851) or (411467.6.peg.624 and 411467.6.peg.625 and 411467.6.peg.626).
- ATP [cytosol] + H2O [cytosol] + D-Methionine [extracellular space] -> ADP [cytosol] + H+ [cytosol] + D-Methionine [cytosol] + phosphate [cytosol]. D-methionine transport via ABC system, encoded by 411467.6.peg.2167 and 411467.6.peg.2168.
- ATP [cytosol] + H2O [cytosol] + L-Methionine Sulfoxide [extracellular space] -> ADP [cytosol] + H+ [cytosol] + L-Methionine Sulfoxide [cytosol] + phosphate [cytosol]. L-methionine S-oxide transport via ABC system, encoded by 411467.6.peg.2167 and 411467.6.peg.2168.
- ATP [cytosol] + H2O [cytosol] + L-methionine-R-sulfoxide [extracellular space] -> ADP [cytosol] + H+ [cytosol] + L-methionine-R-sulfoxide [cytosol] + phosphate [cytosol]. L-methionine R-oxide transport via ABC system, encoded by 411467.6.peg.2167 and 411467.6.peg.2168.
- ATP [cytosol] + H2O [cytosol] + L-methionine [extracellular space] -> ADP [cytosol] + H+ [cytosol] + L-methionine [cytosol] + phosphate [cytosol]. L-methionine transport via ABC system, encoded by 411467.6.peg.2167 and 411467.6.peg.2168.
- ATP [cytosol] + H2O [cytosol] + Mn2+ [extracellular space] -> ADP [cytosol] + H+ [cytosol] + Mn2+ [cytosol] + phosphate [cytosol]. manganese transport via ABC system (EC 3.6.3.35), no gene assigned.
- ATP [cytosol] + H2O [cytosol] + 3-(n-Morpholino)Propanesulfonic Acid [extracellular space] -> ADP [cytosol] + H+ [cytosol] + 3-(n-Morpholino)Propanesulfonic Acid [cytosol] + phosphate [cytosol]. MOPS transport via ABC system, encoded by 411467.6.peg.1002.
- ATP [cytosol] + H2O [cytosol] + methanesulfonate [extracellular space] -> ADP [cytosol] + H+ [cytosol] + methanesulfonate [cytosol] + phosphate [cytosol]. methanesulfonate transport via ABC system (periplasm), encoded by 411467.6.peg.1002.
- H+ [cytosol] + Nicotinate [cytosol] <-> H+ [extracellular space] + Nicotinate [extracellular space]. Nicotinic acid transport by proton symport reversible, no gene assigned.
- H+ [extracellular space] + Sodium [cytosol] <-> H+ [cytosol] + Sodium [extracellular space]. Sodium Proton Antiporter (H:Na Is 1:1), encoded by 411467.6.peg.196 or 411467.6.peg.196.
- Ammonium [extracellular space] <-> Ammonium [cytosol]. Transport of Ammonium ion, no gene assigned.
- NMN [extracellular space] -> NMN [cytosol]. NMN permease, no gene assigned.
- ATP [cytosol] + H2O [cytosol] + Nitrate [extracellular space] -> ADP [cytosol] + H+ [cytosol] + Nitrate [cytosol] + phosphate [cytosol]. nitrate transport via ABC system, encoded by 411467.6.peg.1001 or 411467.6.peg.1332.
- O2 [extracellular space] <-> O2 [cytosol]. O2 Transport (Diffusion), no gene assigned.
- octadecanoate (n-C18:0) [extracellular space] <-> octadecanoate (n-C18:0) [cytosol]. Fatty Acid Transport via Diffusion, no gene assigned.
- ATP [cytosol] + H2O [cytosol] + Lead [cytosol] -> ADP [cytosol] + H+ [cytosol] + Lead [extracellular space] + phosphate [cytosol]. Lead (Pb+2) ABC transporter, encoded by (411467.6.peg.1377 and 411467.6.peg.1378) or 411467.6.peg.2955 or 411467.6.peg.3578 or 411467.6.peg.715 or 411467.6.peg.996.
- H+ [extracellular space] + L-phenylalanine [extracellular space] <-> H+ [cytosol] + L-phenylalanine [cytosol]. L-phenylalanine reversible transport via proton symport, no gene assigned.
- ATP [cytosol] + H2O [cytosol] + phosphate [extracellular space] -> ADP [cytosol] + H+ [cytosol] + 2 phosphate [cytosol]. phosphate transport via ABC system (EC 3.6.3.27), encoded by 411467.6.peg.215 and 411467.6.peg.216 and 411467.6.peg.217 and 411467.6.peg.218.
- H+ [extracellular space] + phosphate [extracellular space] <-> H+ [cytosol] + phosphate [cytosol]. Transport of Orthophosphate, encoded by 411467.6.peg.3282.
- 3 Sodium [extracellular space] + phosphate [extracellular space] -> 3 Sodium [cytosol] + phosphate [cytosol]. PIt7ir, encoded by 411467.6.peg.2080 or 411467.6.peg.3298.
- Sodium [extracellular space] + (R)-Pantothenate [extracellular space] -> Sodium [cytosol] + (R)-Pantothenate [cytosol]. Pantothenate sodium symporter, no gene assigned.
- H+ [cytosol] + Diphosphate [cytosol] -> H+ [extracellular space] + Diphosphate [extracellular space]. Diphosphate export via proton symport, encoded by 411467.6.peg.3282.
- H+ [extracellular space] + L-proline [extracellular space] <-> H+ [cytosol] + L-proline [cytosol]. L-Proline Reversible Transport via Proton Symport, no gene assigned.
- ATP [cytosol] + H2O [cytosol] + Putrescine [extracellular space] -> ADP [cytosol] + H+ [cytosol] + phosphate [cytosol] + Putrescine [cytosol]. Putrescine-ABC transport (EC 3.6.3.31), encoded by 411467.6.peg.1674 and 411467.6.peg.1675 and 411467.6.peg.1676 and 411467.6.peg.1677.
- Pyridoxine [extracellular space] <-> Pyridoxine [cytosol]. Transport of Pyridoxine via Diffusion, no gene assigned.
- Pyridoxal [extracellular space] <-> Pyridoxal [cytosol]. Transport of Pyridoxal, no gene assigned.
- H+ [extracellular space] + Riboflavin [extracellular space] <-> H+ [cytosol] + Riboflavin [cytosol]. riboflavin transport in via proton symport reversible, encoded by 411467.6.peg.1366 or 411467.6.peg.2864 or 411467.6.peg.637.
- H+ [extracellular space] + L-serine [extracellular space] <-> H+ [cytosol] + L-serine [cytosol]. L-serine reversible transport via proton symport, no gene assigned.
- H+ [extracellular space] + sulfate [extracellular space] <-> H+ [cytosol] + sulfate [cytosol]. sulfate transport in via proton symport, no gene assigned.
- ATP [cytosol] + H2O [cytosol] + Spermidine [extracellular space] -> ADP [cytosol] + H+ [cytosol] + phosphate [cytosol] + Spermidine [cytosol]. spermidine transport via ABC system (EC 3.6.3.31), encoded by 411467.6.peg.1674 and 411467.6.peg.1675 and 411467.6.peg.1676 and 411467.6.peg.1677.
- H+ [extracellular space] + Succinate [extracellular space] <-> H+ [cytosol] + Succinate [cytosol]. succinate transport via proton symport, no gene assigned.
- H+ [extracellular space] + Sucrose [extracellular space] -> H+ [cytosol] + Sucrose [cytosol]. sucrose transport in via proton symport, no gene assigned.
- ATP [cytosol] + H2O [cytosol] + sulfoacetate [extracellular space] -> ADP [cytosol] + H+ [cytosol] + phosphate [cytosol] + sulfoacetate [cytosol]. sulfoacetate transport via ABC system, encoded by 411467.6.peg.1002.
- ATP [cytosol] + H2O [cytosol] + Taurine [extracellular space] -> ADP [cytosol] + H+ [cytosol] + phosphate [cytosol] + Taurine [cytosol]. taurine transport via ABC system (EC 3.6.3.36), encoded by (411467.6.peg.1001 and 411467.6.peg.1002) or 411467.6.peg.1332 or 411467.6.peg.2375.
- ATP [cytosol] + H2O [cytosol] + Thiamin [extracellular space] -> ADP [cytosol] + H+ [cytosol] + phosphate [cytosol] + Thiamin [cytosol]. thiamine transport via ABC system, encoded by 411467.6.peg.1304 and 411467.6.peg.1307.
- H+ [cytosol] + Thiamin [extracellular space] <-> H+ [extracellular space] + Thiamin [cytosol]. Thiamine Transport in via Proton Antiport, encoded by 411467.6.peg.1065 or 411467.6.peg.1113 or 411467.6.peg.3104.
- H+ [extracellular space] + L-threonine [extracellular space] <-> H+ [cytosol] + L-threonine [cytosol]. L-threonine reversible transport via proton symport, no gene assigned.
- Phosphoenolpyruvate [cytosol] + Trehalose [extracellular space] -> pyruvate [cytosol] + alpha,alpha-Trehalose 6-phosphate [cytosol]. trehalose transport via PEP:Pyr PTS (EC 2.7.1.69), encoded by 411467.6.peg.869.
- H+ [extracellular space] + L-tryptophan [extracellular space] <-> H+ [cytosol] + L-tryptophan [cytosol]. L-tryptophan reversible transport via proton symport, no gene assigned.
- tetradecanoate (n-C14:0) [extracellular space] <-> tetradecanoate (n-C14:0) [cytosol]. Tetradecanoate (Transport), no gene assigned.
- H+ [extracellular space] + L-tyrosine [extracellular space] <-> H+ [cytosol] + L-tyrosine [cytosol]. L-tyrosine reversible transport via proton symport, no gene assigned.
- H+ [extracellular space] + uracil [extracellular space] -> H+ [cytosol] + uracil [cytosol]. uracil transport in via proton symport, encoded by 411467.6.peg.1065 or 411467.6.peg.1113 or 411467.6.peg.3104 or 411467.6.peg.3301.
- Urea [extracellular space] <-> Urea [cytosol]. Urea Transport via Facilitate Diffusion, no gene assigned.
- ATP [cytosol] + H2O [cytosol] + L-valine [extracellular space] -> ADP [cytosol] + H+ [cytosol] + phosphate [cytosol] + L-valine [cytosol]. L-valine transport via ABC system, encoded by 411467.6.peg.465 and 411467.6.peg.466 and 411467.6.peg.467 and 411467.6.peg.468 and 411467.6.peg.469.
- H+ [extracellular space] + L-valine [extracellular space] <-> H+ [cytosol] + L-valine [cytosol]. L-valine reversible transport via proton symport, encoded by 411467.6.peg.2091.
- H+ [extracellular space] + Xanthine [extracellular space] -> H+ [cytosol] + Xanthine [cytosol]. xanthine transport in via proton symport, encoded by 411467.6.peg.1135 or 411467.6.peg.1277.
- ATP [cytosol] + H2O [cytosol] + Zinc [extracellular space] -> ADP [cytosol] + H+ [cytosol] + phosphate [cytosol] + Zinc [cytosol]. zinc transport via ABC system (EC 3.6.3.5), encoded by 411467.6.peg.1003 and 411467.6.peg.2774 and 411467.6.peg.2775 and 411467.6.peg.988 and 411467.6.peg.989.
- Chloride [extracellular space] <-> Chloride [cytosol]. Major Facilitator(MFS) TCDB:2.A.1.14.6, encoded by 411467.6.peg.3186.
- ATP [cytosol] + Cu2+ [extracellular space] + H2O [cytosol] -> ADP [cytosol] + Cu2+ [cytosol] + H+ [cytosol] + phosphate [cytosol]. Copper transport via ABC system (EC 3.6.3.4), encoded by (411467.6.peg.1377 and 411467.6.peg.1378) or 411467.6.peg.2955 or 411467.6.peg.3578 or 411467.6.peg.715 or 411467.6.peg.996.
- ATP [cytosol] + Cu2+ [cytosol] + H2O [cytosol] -> ADP [cytosol] + Cu2+ [extracellular space] + H+ [cytosol] + phosphate [cytosol]. Copper export via ATPase (EC 3.6.3, 3.6.3.4), encoded by (411467.6.peg.1377 and 411467.6.peg.1378) or 411467.6.peg.2955 or 411467.6.peg.3578 or 411467.6.peg.715 or 411467.6.peg.996.
- ATP [cytosol] + H2O [cytosol] + magnesium [extracellular space] -> ADP [cytosol] + H+ [cytosol] + magnesium [cytosol] + phosphate [cytosol]. magnesium transport via ABC system (EC 3.6.3.2), no gene assigned.
- magnesium [cytosol] <-> magnesium [extracellular space]. magnesium transport in/out via permease (no H+), encoded by 411467.6.peg.2362 or 411467.6.peg.3327.
- ATP [cytosol] + H2O [cytosol] + D-ribose [cytosol] -> ADP [cytosol] + H+ [cytosol] + phosphate [cytosol] + D-ribose [extracellular space]. D-ribose transport out via ABC system, encoded by 411467.6.peg.1029.
- ATP [cytosol] + H2O [cytosol] + D-ribose [extracellular space] -> ADP [cytosol] + H+ [cytosol] + phosphate [cytosol] + D-ribose [cytosol]. D-ribose transport via ABC system (EC 3.6.3.17), encoded by 411467.6.peg.1029.